1496.2546.PATRIC.KEGGprot.bhi (csbl/cdifficile_diet_interactions): Exchange and demand reactions
Organism: an organism or community that the file does not name
47 reactions.

Boundary reactions, extracellular, both ways: L-Valine; Nicotinamide; HYXN; Riboflavin; Fe2+; Phosphate; Nitrate; L-Lysine; L-Proline; L-Methionine; Mg; PAN; L-Tryptophan; Mn2+; L-Histidine; Pyridoxol; L-Isoleucine; K+; Trithionate; Ca2+; L-Glutamate; Cl-; Folate; L-Tyrosine; Nitrite; Sucrose; Co2+; L-Phenylalanine; L-Arginine; BIOT; L-Leucine; Na+; Cytosine; H2O; H+; Menaquinol 8; D-mannose-6-phosphate; L-Alanine; L-Asparagine; L-Aspartate; L-Cysteine; L-Glutamine; Glycine; L-Serine; L-Threonine; D-Glucose.
Boundary reactions, cytosol, leaves the system: Biomass.